NAD de novo biosynthesis I (from aspartate) in an organism or community that the file does not name
Subsystem of output_pathwaytools_ec042 (PaulineGHG/aucomana), a genome-scale metabolic model of an organism or community that the file does not name. It holds 6 reactions and 5 genes.

1. L-aspartate oxidase (quinolinate synthetase B).
   L-aspartate + dioxygen => H+ + 2-iminosuccinate + hydrogen peroxide  (cytosol)
   Genes: EC042_2778

2. quinolinate synthetase A
   2-iminosuccinate + glycerone phosphate => quinolinate + 2 H2O + phosphate  (cytosol)
   Genes: EC042_0770

3. nicotinate-nucleotide pyrophosphorylase [carboxylating]
   5-phospho-α-D-ribose 1-diphosphate + quinolinate + 2 H+ => CO2 + β-nicotinate D-ribonucleotide + diphosphate  (cytosol)
   Genes: EC042_0108

4. nicotinate-nucleotide adenylyltransferase
   β-nicotinate D-ribonucleotide + ATP + H+ => nicotinate adenine dinucleotide + diphosphate  (cytosol)
   Genes: EC042_0674

5. NH3-dependent NAD(+) synthetase
   ATP + L-glutamine + nicotinate adenine dinucleotide + H2O => H+ + L-glutamate + AMP + diphosphate + NAD+  (cytosol)
   Genes: EC042_1905

6. NH3-dependent NAD(+) synthetase
   nicotinate adenine dinucleotide + ammonium + ATP => H+ + AMP + diphosphate + NAD+  (cytosol)
   Genes: EC042_1905